L-tyrosine biosynthesis I in Phycisphaera mikurensis
Subsystem of Phycisphaera-mikurensis (paromita98/RECONSTRUCTION-OF-GENOME-SCALE-METABOLIC-MODEL), a genome-scale metabolic model of Phycisphaera mikurensis. It holds 4 reactions and 1 gene.

- 2-Oxoglutarate + L-Tryptophan ⇌ L-Glutamate + Indolepyruvate in the cytosol. L-Tryptophan:2-oxoglutarate aminotransferase (EC 2.6.1.1, 2.6.1.57, 2.6.1.27), encoded by NC_017080_1_2456569_2455376. KEGG R00684; MetaNetX MNXR104947.
- 2-Oxoglutarate + 5-Hydroxy-L-tryptophan ⇌ L-Glutamate + 5-Hydroxyindolepyruvate in the cytosol. 5-Hydroxy-L-tryptophan:2-oxoglutarate aminotransferase (EC 2.6.1.1, 2.6.1.57, 2.6.1.27), encoded by NC_017080_1_2456569_2455376. MetaNetX MNXR107675.
- Chorismate → Prephenate in the cytosol. Chorismate pyruvatemutase (EC 5.4.99.5), no gene assigned. KEGG R01715; MetaNetX MNXR96708.
- NAD + Prephenate → CO2 + NADH + p-hydroxyphenylpyruvate in the cytosol. Prephenate:NAD+ oxidoreductase(decarboxylating) (EC 1.3.1.12), no gene assigned. KEGG R01728; MetaNetX MNXR103121.